ptrich_4.1 (samseaver/Biochem_Informed_Mechanistic_Gradient_Opt): cis-vaccenate biosynthesis
Organism: an organism or community that the file does not name
6 reactions and 10 genes.
The model file names no subsystems; reactions are grouped by the subsystem or pathway that their identifiers have in BiGG, VMH, KEGG or MetaCyc, so a group may be only a fragment of its pathway.

1. (Z)-hexadec-11-enoyl-[acyl-carrier protein]:malonyl-[acyl-carrier protein] C-acyltransferase (decarboxylating), EC 2.3.1.179
   Malonyl-acyl-carrierprotein- + O-(S-9Z-hexadecenoylpantetheine-4'-phosphoryl)-L-serine residue => CO2 + ACP + 3-oxo-cis-vaccenoyl-ACPs  (stroma)
   Genes: Potri.011G079700 or Potri.004G131500

2. (Z)-hexadec-11-enoyl-[acyl-carrier protein]:malonyl-[acyl-carrier protein] C-acyltransferase (decarboxylating), EC 2.3.1.179
   CO2 + ACP + 3-oxo-cis-vaccenoyl-ACPs => Malonyl-acyl-carrierprotein- + O-(S-9Z-hexadecenoylpantetheine-4'-phosphoryl)-L-serine residue  (stroma)

3. RXN-9555, EC 3.1.2.14
   H+ + ACP + (11Z)-octadec-11-enoate => H2O + Cis-vaccenoyl-ACPs  (stroma)

4. RXN-9555, EC 3.1.2.14
   H2O + Cis-vaccenoyl-ACPs => H+ + ACP + (11Z)-octadec-11-enoate  (stroma)
   Genes: Potri.006G155800 or Potri.002G245600 or Potri.018G072700 or Potri.006G157200

5. 1.3.1.9-RXN
   NAD + Cis-vaccenoyl-ACPs => NADH + H+ + a ( 2-trans-11-cis)-octadeca-2,11-dienoyl-[acyl-carrier protein]  (stroma)
   Genes: Potri.001G013500 or Potri.003G212700 or Potri.016G046701 or Potri.T014016

6. 1.3.1.9-RXN
   NADH + H+ + a ( 2-trans-11-cis)-octadeca-2,11-dienoyl-[acyl-carrier protein] => NAD + Cis-vaccenoyl-ACPs  (stroma)

Genes: Potri.011G079700, Potri.004G131500, Potri.006G155800, Potri.002G245600, Potri.018G072700, Potri.006G157200, Potri.001G013500, Potri.003G212700, Potri.016G046701, Potri.T014016